One subsystem of Path2Models BMID000000141234, a genome-scale metabolic model of Thermoanaerobacter tengcongensis (strain DSM 15242 / JCM 11007 / NBRC 100824 / MB4): 16 reactions and 8 genes.
The model assigns no subsystems; reactions are grouped by the KEGG pathway of their KEGG reaction, so a group may be only a fragment of its pathway. Arrows are two-way because the pipeline did not curate directions.

1. 7,8-dihydropteroate:L-glutamate ligase (ADP-forming), EC 6.3.2.12, 6.3.2.17
   H(+) + dihydrofolate(2-) + ADP + phosphate <-> ATP + L-glutamate + 7,8-dihydropteroate  (intracellular)
   Genes: TTE0783 or MetaCyc_GJEB_1417_MONOMER

2. 2-amino-4-hydroxy-6-hydroxymethyl-7,8-dihydropteridine-diphosphate:4-aminobenzoate 2-amino-4-hydroxydihydropteridine-6-methenyltransferase, EC 2.5.1.15
   2-Amino-4-hydroxy-6-hydroxymethyl-7,8-dihydropteridine diphosphate + 4-aminobenzoate <-> diphosphate(3-) + 7,8-dihydropteroate  (intracellular)
   Genes: TTE2370

3. 2-amino-4-hydroxy-6-hydroxymethyl-7,8-dihydropteridine:4-aminobenzoate 2-amino-4-hydroxydihydropteridine-6-methenyltransferase, EC 2.5.1.15
   H2O + 7,8-dihydropteroate <-> 4-aminobenzoate + 2-amino-6-(hydroxymethyl)-7,8-dihydropteridin-4-ol  (intracellular)
   Genes: TTE2370

4. ATP:2-amino-4-hydroxy-6-hydroxymethyl-7,8-dihydropteridine 6'-pyrophosphotransferase, EC 2.7.6.3
   H(+) + 2-Amino-4-hydroxy-6-hydroxymethyl-7,8-dihydropteridine diphosphate + AMP <-> ATP + 2-amino-6-(hydroxymethyl)-7,8-dihydropteridin-4-ol  (intracellular)
   Genes: TTE2369

5. 4-amino-4-deoxychorismate pyruvate-lyase, EC 4.1.3.38
   H(+) + pyruvate + 4-aminobenzoate <-> 4-amino-4-deoxychorismate(1-)  (intracellular)

6. chorismate:L-glutamine aminotransferase, EC 2.6.1.85
   chorismate(2-) + L-glutamine zwitterion <-> 4-amino-4-deoxychorismate(1-) + L-glutamate  (intracellular)
   Genes: MetaCyc_GJEB_2852_MONOMER

7. Tetrahydrofolyl-[Glu](n):L-glutamate gamma-ligase (ADP-forming), EC 6.3.2.17
   Tetrahydrofolyl-[Glu](n) + ATP + L-glutamate <-> Tetrahydrofolyl-[Glu](n) + ADP + phosphate  (intracellular)
   Genes: TTE0783

8. Tetrahydrofolate:L-glutamate gamma-ligase (ADP-forming), EC 6.3.2.17
   ATP + (6S)-5,6,7,8-tetrahydrofolate + L-glutamate <-> a tetrahydrofolate-glutamate + ADP + phosphate  (intracellular)
   Genes: TTE0783

9. GTP 8,9-hydrolase, EC 3.5.4.16
   H(+) + H2O + GTP <-> Formamidopyrimidine nucleoside triphosphate  (intracellular)
   Genes: TTE2371

10. formamidopyrimidine nucleoside triphosphate amidohydrolase, EC 3.5.4.16
   H2O + Formamidopyrimidine nucleoside triphosphate <-> 2 H(+) + formate + triaminopyrimidine triphosphate  (intracellular)
   Genes: TTE2371

11. 2,5-Diaminopyrimidine nucleoside triphosphate mutase, EC 3.5.4.16
   H(+) + triaminopyrimidine triphosphate <-> 2,5-Diamino-6-(5'-triphosphoryl-3',4'-trihydroxy-2'-oxopentyl)- amino-4-oxopyrimidine  (intracellular)
   Genes: TTE2371

12. 2-Amino-4-hydroxy-6-(erythro-1,2,3-trihydroxypropyl) dihydropteridine triphosphate hydrolase, EC 3.5.4.16
   H(+) + H2O + 7,8-dihydroneopterin 3'-triphosphate(4-) <-> 2,5-Diamino-6-(5'-triphosphoryl-3',4'-trihydroxy-2'-oxopentyl)- amino-4-oxopyrimidine  (intracellular)
   Genes: TTE2371

13. 7-aminomethyl-7-carbaguanine:NADP+ oxidoreductase, EC 1.7.1.13
   3 H(+) + 7-cyano-7-deazaguanine + 2 NADPH <-> 7-ammoniomethyl-7-deazaguanine + 2 NADP(+)  (intracellular)
   Genes: TTE1563

14. 5,6,7,8-tetrahydrofolate:NADP+ oxidoreductase, EC 1.5.1.3
   H(+) + dihydrofolate(2-) + NADPH <-> NADP(+) + (6S)-5,6,7,8-tetrahydrofolate  (intracellular)

15. 2-amino-4-hydroxy-6-(erythro-1,2,3-trihydroxypropyl) dihydropteridine triphosphate lyase, EC 4.2.3.12
   H(+) + triphosphate(4-) + 6-pyruvoyl-5,6,7,8-tetrahydropterin <-> H(+) + 7,8-dihydroneopterin 3'-triphosphate(4-)  (intracellular)
   Genes: TTE2368

16. 7,8-dihydroneopterin 3'-triphosphate acetaldehyde-lyase (6-carboxy-5,6,7,8-tetrahydropterin and triphosphate-forming), EC 4.1.2.50
   H(+) + H2O + 7,8-dihydroneopterin 3'-triphosphate(4-) <-> 2 H(+) + 6-carboxy-5,6,7,8-tetrahydropterin + triphosphate(4-) + acetaldehyde  (intracellular)
   Genes: TTE2368

Subsystem: Folate biosynthesis